Methane metabolism - Shewanella baltica OS185
KEGG pathway sbm00680
Organism: Shewanella baltica OS185 (Prokaryotes > Bacteria > other Gammaproteobacteria > Shewanella)
The steps and any description are KEGG's general ones. This genome's genes are matched to them by orthology.
Class: Metabolism > Energy metabolism

[Serine biosynthesis, glycerate-3P => serine (module M00020, complete in this genome)]
Step 1: 3-Phospho-D-glycerate => 3-Phosphonooxypyruvate. 3-Phospho-D-glycerate + NAD+ <=> 3-Phosphonooxypyruvate + NADH + H+ (R01513, EC 1.1.1.95). Catalysed by D-3-phosphoglycerate dehydrogenase / 2-oxoglutarate reductase: Shew185_0838.
Step 2: 3-Phosphonooxypyruvate => O-Phospho-L-serine. O-Phospho-L-serine + 2-Oxoglutarate <=> 3-Phosphonooxypyruvate + L-Glutamate (R04173, EC 2.6.1.52). Catalysed by phosphoserine aminotransferase: Shew185_2286.
Step 3: O-Phospho-L-serine => L-Serine. O-Phospho-L-serine + H2O <=> L-Serine + Orthophosphate (R00582, EC 3.1.3.3). Catalysed by phosphoserine phosphatase: Shew185_3223.

[Formaldehyde assimilation, serine pathway (module M00346, partly present)]
Step 1: Glycine => L-Serine. 5,10-Methylenetetrahydrofolate + Glycine + H2O <=> Tetrahydrofolate + L-Serine (R00945, EC 2.1.2.1). Catalysed by glycine hydroxymethyltransferase: Shew185_3161.
Step 2: L-Serine => Hydroxypyruvate. L-Serine + Glyoxylate <=> Hydroxypyruvate + Glycine (R00588, EC 2.6.1.45). Catalysed by alanine-glyoxylate transaminase / serine-glyoxylate transaminase / serine-pyruvate transaminase: Shew185_4005.
Step 3: Hydroxypyruvate => D-Glycerate. D-Glycerate + NAD+ <=> Hydroxypyruvate + NADH + H+ (R01388, EC 1.1.1.29). Catalysed by glycerate dehydrogenase: Shew185_1054.
Step 4: D-Glycerate => 2-Phospho-D-glycerate. Reaction R08572. No gene is listed for this step.
Step 5: 2-Phospho-D-glycerate <=> Phosphoenolpyruvate. 2-Phospho-D-glycerate <=> Phosphoenolpyruvate + H2O (R00658, EC 4.2.1.11). Catalysed by enolase 1/2/3: Shew185_3136.
Step 6: Phosphoenolpyruvate => Oxaloacetate. Orthophosphate + Oxaloacetate <=> H2O + Phosphoenolpyruvate + CO2 (R00345, EC 4.1.1.31). Catalysed by phosphoenolpyruvate carboxylase: Shew185_4096.
Step 7: Oxaloacetate => (S)-Malate. (S)-Malate + NAD+ <=> Oxaloacetate + NADH + H+ (R00342, EC 1.1.1.37). Catalysed by malate dehydrogenase: Shew185_3685.
Step 8: (S)-Malate => L-Malyl-CoA. Reaction R01256. No gene is listed for this step.
Step 9: L-Malyl-CoA => Glyoxylate. Reaction R00473. No gene is listed for this step.
Step 10: Glyoxylate => Glycine. Reaction R00588 (Shew185_4005), as in step 2 of module M00346.

[Formaldehyde assimilation, xylulose monophosphate pathway (module M00344, partly present)]
Step 1: Formaldehyde => Glycerone. Reaction R01440. No gene is listed for this step.
Step 2: Glycerone => Glycerone phosphate. Reaction R01011. No gene is listed for this step.
Step 3: Glycerone phosphate <=> D-Fructose 1,6-bisphosphate. D-Fructose 1,6-bisphosphate <=> Glycerone phosphate + D-Glyceraldehyde 3-phosphate (R01068, EC 4.1.2.13). Catalysed by fructose-bisphosphate aldolase, class II: Shew185_3537.
Step 4: D-Fructose 1,6-bisphosphate => D-Fructose 6-phosphate. D-Fructose 1,6-bisphosphate + H2O <=> D-Fructose 6-phosphate + Orthophosphate (R00762, EC 3.1.3.11). Catalysed by fructose-1,6-bisphosphatase I: Shew185_3721.

[Further reactions]
* Acetate <=> Acetyl phosphate. ATP + Acetate <=> ADP + Acetyl phosphate (R00315, EC 2.7.2.1). Catalysed by acetate kinase: Shew185_2693.
* Acetyl phosphate <=> Acetyl-CoA. Acetyl-CoA + Orthophosphate <=> CoA + Acetyl phosphate (R00230, EC 2.3.1.8). Catalysed by phosphate acetyltransferase: Shew185_2694.
* Acetate <=> Acetyl-CoA. ATP + Acetate + CoA <=> AMP + Diphosphate + Acetyl-CoA (R00235, EC 6.2.1.1). Catalysed by acetyl-CoA synthetase: Shew185_1748.
* (2R)-3-Sulfolactate => 3-Sulfopyruvate. (2R)-3-Sulfolactate + NAD+ <=> 3-Sulfopyruvate + NADH + H+ (R07136, EC 1.1.1.37). Catalysed by malate dehydrogenase: Shew185_3685.
* L-Serine => 5,10-Methylenetetrahydromethanopterin. L-Serine + 5,6,7,8-Tetrahydromethanopterin <=> 5,10-Methylenetetrahydromethanopterin + Glycine + H2O (R09099, EC 2.1.2.1). Catalysed by glycine hydroxymethyltransferase: Shew185_3161.
* 2-Phospho-D-glycerate <=> 3-Phospho-D-glycerate (R01518, EC 5.4.2.12). Catalysed by 2,3-bisphosphoglycerate-independent phosphoglycerate mutase: Shew185_0043.
* Formate => CO2. Formate + NAD+ <=> H+ + CO2 + NADH (R00519, EC 1.17.1.9). Catalysed by formate dehydrogenase major subunit: Shew185_3493, Shew185_4106, Shew185_4110; formate dehydrogenase iron-sulfur subunit: Shew185_0101, Shew185_4107, Shew185_4111; formate dehydrogenase subunit gamma: Shew185_0102, Shew185_2546, Shew185_4108, Shew185_4112.
* Pyruvate => Phosphoenolpyruvate. ATP + Pyruvate + H2O <=> AMP + Phosphoenolpyruvate + Orthophosphate (R00199, EC 2.7.9.2). Catalysed by pyruvate, water dikinase: Shew185_2481.
* Coenzyme F420 => Coenzyme F420-3. ATP + Coenzyme F420 + L-Glutamate <=> ADP + Coenzyme F420-3 + Orthophosphate (R09401, EC 6.3.2.32). Catalysed by gamma-F420-2:alpha-L-glutamate ligase: Shew185_1834.
* S-(Hydroxymethyl)glutathione => S-Formylglutathione. S-(Hydroxymethyl)glutathione + NAD+ <=> S-Formylglutathione + NADH + H+ (R06983, EC 1.1.1.284). Catalysed by S-(hydroxymethyl)glutathione dehydrogenase / alcohol dehydrogenase: Shew185_2408.
* S-Formylglutathione => Formate. S-Formylglutathione + H2O <=> Formate + Glutathione (R00527, EC 3.1.2.12). Catalysed by S-formylglutathione hydrolase: Shew185_2407.
* Trimethylamine N-oxide => Trimethylamine. Trimethylamine + 2 Ferricytochrome c + H2O <=> Trimethylamine N-oxide + 2 Ferrocytochrome c + 2 H+ (R02560, EC 1.7.2.3). Catalysed by trimethylamine-N-oxide reductase (cytochrome c): Shew185_3213.

[Other genes on the map]
* Shew185_3212: trimethylamine-N-oxide reductase c-type cytochrome TorC [K03532]
* Shew185_3214: cytoplasmic chaperone TorD family protein [K03533]

[Modules complete in this genome]
* Serine biosynthesis, glycerate-3P => serine (M00020)
